AGORA 1.03 Paenibacillus daejeonensis DSM 15491: Vitamin B6 metabolism
Organism: Paenibacillus daejeonensis DSM 15491
10 reactions and 15 genes.

1. Erythrose 4-phosphate dehydrogenase (E4PD), EC 1.2.1.72
   D-Erythrose 4-phosphate + H2O + NAD+ <-> 4-Phospho-D-erythronate + 2 H+ + NADH  (cytosol)
   Genes: 1122917.3.peg.184

2. Erythronate 4-phosphate (4per) dehydrogenase (PERD), EC 1.1.1.290
   4-Phospho-D-erythronate + NAD+ <-> H+ + NADH + 2-Oxo-3-hydroxy-4-phosphobutanoate  (cytosol)
   Genes: 1122917.3.peg.2554 or 1122917.3.peg.331 or 1122917.3.peg.3311 or 1122917.3.peg.4750 or 1122917.3.peg.597 or 1122917.3.peg.610 or 1122917.3.peg.905

3. O-Phospho-4-hydroxy-L-threonine:2-oxoglutarate aminotransferase (OHPBAT), EC 2.6.1.52
   L-glutamate(1-) + 2-Oxo-3-hydroxy-4-phosphobutanoate <-> 2-Oxoglutarate + O-Phospho-4-hydroxy-L-threonine  (cytosol)
   Genes: 1122917.3.peg.3810

4. 4-Hydroxy-L-threonine synthase (4HTHRS), EC 4.2.3, 4.2.3.1
   H2O + O-Phospho-4-hydroxy-L-threonine -> 4-Hydroxy-L-threonine + phosphate  (cytosol)
   Genes: g.29647.CDS.2430

5. NAD-dependent threonine 4-phosphate dehydrogenase (PHTHRDH)
   NAD+ + O-Phospho-4-hydroxy-L-threonine <-> 2-Amino-3-oxo-4-phosphonooxybutyrate + H+ + NADH  (cytosol)
   Genes: g.29647.CDS.3894 or g.29647.CDS.3894

6. 4-hydroxythreonine-4-phosphate dehydrogenase (AMOPBHL)
   2-Amino-3-oxo-4-phosphonooxybutyrate + H+ -> 3-Amino-2-oxopropyl phosphate + CO2  (cytosol)
   Genes: g.29647.CDS.3894

7. Pyridoxine biosynthesis glutamine amidotransferase (PLPS)
   Glyceraldehyde 3-phosphate + L-glutamine + D-ribulose 5-phosphate(2-) -> L-glutamate(1-) + 3 H2O + H+ + phosphate + Pyridoxal 5-phosphate  (cytosol)
   Genes: 1122917.3.peg.2769

8. Pyridoxamine Kinase (PYDAMK), EC 2.7.1.35
   ATP + Pyridoxamine -> ADP + H+ + Pyridoxamine 5-phosphate  (cytosol)
   Genes: g.29647.CDS.4111 or g.29647.CDS.2558 or g.29647.CDS.6008

9. Pyridoxal Kinase (PYDXK), EC 2.7.1.35
   ATP + Pyridoxal -> ADP + H+ + Pyridoxal 5-phosphate  (cytosol)
   Genes: g.29647.CDS.2558 or g.29647.CDS.4111 or g.29647.CDS.6008

10. Pyridoxine Kinase (PYDXNK), EC 2.7.1.35
   ATP + Pyridoxine -> ADP + H+ + Pyridoxine 5-phosphate  (cytosol)
   Genes: g.29647.CDS.2558 or g.29647.CDS.4111 or g.29647.CDS.6008

Genes: g.29647.CDS.2430, g.29647.CDS.3894, 1122917.3.peg.184, 1122917.3.peg.3810, 1122917.3.peg.2554, 1122917.3.peg.331, 1122917.3.peg.3311, 1122917.3.peg.4750, 1122917.3.peg.597, 1122917.3.peg.610, 1122917.3.peg.905, 1122917.3.peg.2769, g.29647.CDS.4111, g.29647.CDS.2558, g.29647.CDS.6008